Path2Models BMID000000142826: Ubiquinone and other terpenoid-quinone biosynthesis
Organism: Enterococcus faecalis (strain 62)
8 reactions and 7 genes.
The model assigns no subsystems; reactions are grouped by the KEGG pathway of their KEGG reaction, so a group may be only a fragment of its pathway. Arrows are two-way because the pipeline did not curate directions.

reaction | equation | compartment | EC | gene rule | PMID
MNXR32993_i: 4-(2-carboxyphenyl)-4-oxobutanoyl-CoA dehydratase (cyclizing) | H2O + 1,4-dihydroxy-2-naphthoyl-CoA(4-) <=> H(+) + 4-(2'-carboxyphenyl)-4-oxobutyryl-CoA | intracellular | 4.1.3.36 | EF62_0764 | -
MNXR33936_i: O-Succinylbenzoate:CoA ligase (AMP-forming) | diphosphate(3-) + AMP + 4-(2'-carboxyphenyl)-4-oxobutyryl-CoA <=> CoA + 2-succinatobenzoate + ATP | intracellular | 6.2.1.26 | EF62_0765 | -
MNXR4945_i: (1R,6R)-6-hydroxy-2-succinylcyclohexa-2,4-diene-1-carboxylate hydrolyase (2-succinylbenzoate-forming) | 2-succinatobenzoate + H2O <=> (1R,6R)-2-(3-carboxylatopropanoyl)-6-hydroxycyclohexa-2,4-diene-1-carboxylate | intracellular | 4.2.1.113 | EF62_0769 | -
MNXR57288_i: 2-succinyl-6-hydroxy-2,4-cyclohexadiene-1-carboxylate synthase | (1R,6R)-2-(3-carboxylatopropanoyl)-6-hydroxycyclohexa-2,4-diene-1-carboxylate + pyruvate <=> 2-succinyl-5-enolpyruvyl-6-hydroxy-3-cyclohexene-1-carboxylate | intracellular | 4.2.99.20 | EF62_0768 | -
MNXR57284_i: 2-succinyl-5-enolpyruvyl-6-hydroxy-3-cyclohexene-1-carboxylate synthase | H(+) + 2-oxoglutarate + isochorismate(2-) <=> CO(2) + 2-succinyl-5-enolpyruvyl-6-hydroxy-3-cyclohexene-1-carboxylate | intracellular | 2.2.1.9 | EF62_0767 | -
MNXR59899_i: all-trans-polyprenyl diphosphate:1,4-dihydroxy-2-naphthoate polyprenyltransferase | 1,4-dihydroxy-2-naphthoate + all-trans-Octaprenyl diphosphate <=> diphosphate(3-) + CO(2) + 2-Demethylmenaquinone | intracellular | 2.5.1.74 | EF62_2418 | -
MNXR60301_i: R06858 | 1,4-dihydroxy-2-naphthoate + Phytyl diphosphate <=> diphosphate(3-) + CO(2) + demethylphylloquinone | intracellular | 2.5.1.- | EF62_2418 | -
MNXR3070_i: chorismate hydroxymutase | chorismate(2-) <=> isochorismate(2-) | intracellular | 5.4.4.2, 5.4.99.6 | EF62_0766 | -